# De Novo Triacylglycerol Biosynthesis TG(22:0/8:0/i-15:0) (SMP0036325, PW037227)

Organism: Homo sapiens
Category: Metabolic

## Description
A triglyceride (TG, triacylglycerol, TAG, or triacylglyceride) is an ester derived from glycerol and three fatty acids. Triglycerides are the main constituents of body fat in humans and other animals, as well as vegetable fat. They are also present in the blood to enable the bidirectional transference of adipose fat and blood glucose from the liver, and are a major component of human skin oils. (Wikipedia) De novo biosynthesis of triglycerides is also known as the phosphatidic acid pathway, and it is mainly associated with the liver and adipose tissue. All membrane-localized enzymes are coloured dark green in the image. First, dihydroxyacetone phosphate (or glycerone phosphate) from glycolysis is used by the cytosolic enzyme glycerol-3-phosphate dehydrogenase [NAD(+)] to synthesize sn-glycerol 3-phosphate. Second, the mitochondrial outer membrane enzyme glycerol-3-phosphate acyltransferase esterifies an acyl-group to the sn-1 position of sn-glycerol 3-phosphate to form 1-acyl-sn-glycerol 3-phosphate (lysophosphatidic acid or LPA). The next three steps are localized to the endoplasmic reticulum membrane. The enzyme 1-acyl-sn-glycerol-3-phosphate acyltransferase converts LPA into phosphatidic acid (1,2-diacyl-sn-glycerol 3-phosphate) by esterifying an acyl-group to the sn-2 position of the glycerol backbone. Next, magnesium-dependent phosphatidate phosphatase catalyzes the conversion of phosphatidic acid into diacylglycerol. Last, the enzyme diacylglycerol O-acyltransferase synthesizes triacylglycerol from diacylglycerol and a fatty acyl-CoA.

## Reactions
1. NADH + Dihydroxyacetone phosphate + Hydrogen Ion => NAD + Glycerol 3-phosphate; catalyst: Glycerol-3-phosphate dehydrogenase [NAD(+)], cytoplasmic (GPD1)
2. Docosanoyl-CoA + Glycerol 3-phosphate => Coenzyme A + LPA(22:0/0:0); catalyst: Glycerol-3-phosphate acyltransferase 1, mitochondrial (GPAM)
3. Octanoyl-CoA + LPA(22:0/0:0) => Coenzyme A + PA(22:0/8:0); catalyst: 1-acyl-sn-glycerol-3-phosphate acyltransferase alpha (AGPAT1)
4. Water + PA(22:0/8:0) => DG(22:0/8:0/0:0) + Phosphate; catalyst: Phosphatidate phosphatase LPIN1 (LPIN1)
5. DG(22:0/8:0/0:0) + Isopentadecanoyl-CoA => Coenzyme A + TG(22:0/8:0/i-15:0); catalyst: Diacylglycerol O-acyltransferase 1 (DGAT1)

## Linked pathways
Glycolysis via Dihydroxyacetone phosphate

## Proteins
Glycerol-3-phosphate acyltransferase 1, mitochondrial (GPAM, Q9HCL2); Glycerol-3-phosphate dehydrogenase [NAD(+)], cytoplasmic (GPD1, P21695); 1-acyl-sn-glycerol-3-phosphate acyltransferase alpha (AGPAT1, Q99943); Diacylglycerol O-acyltransferase 1 (DGAT1, O75907); Phosphatidate phosphatase LPIN1 (LPIN1, Q14693)

## Metabolites
Coenzyme A; DG(22:0/8:0/0:0); Dihydroxyacetone phosphate; Docosanoyl-CoA; Glycerol 3-phosphate; Hydrogen Ion; Isopentadecanoyl-CoA; LPA(22:0/0:0); NAD; NADH; Octanoyl-CoA; PA(22:0/8:0); Phosphate; TG(22:0/8:0/i-15:0); Water

## References
PMID 18238778, PMID 21873652, PMID 16214399, PMID 8944226, PMID 24549054, PMID 7772607, PMID 14702039, PMID 17974005